Glycolysis / Gluconeogenesis in Saccharomyces cerevisiae S288C
Subsystem of Results_151015_negative_control_0.25_iMM904_NADcorrected_1127_FTHFLm_YPD_g_m_n_c (tlawrence3/Tasmanian-Devil), a genome-scale metabolic model of Saccharomyces cerevisiae S288C. It holds 16 reactions and 31 genes.
The model file names no subsystems; reactions are grouped by the subsystem or pathway that their identifiers have in BiGG, VMH, KEGG or MetaCyc, so a group may be only a fragment of its pathway.

reaction | equation | compartment | EC | gene rule | PMID
R_ALDD2xm: Aldehyde dehydrogenase  acetylaldehyde  NAD   mitochondrial | Acetaldehyde => Acetate | mitochondrion | 1.2.1.3, 1.2.1.5 | ALD4 [YOR374W] | -
R_ENO: Enolase | D Glycerate 2 phosphate <=> Phosphoenolpyruvate | cytosol | 4.2.1.11 | ERR2 [YPL281C] or ENO1 [YGR254W] or ENO2 [YHR174W] or ERR1 [YOR393W] or ERR3 [YMR323W] | -
R_PYK: Pyruvate kinase | Phosphoenolpyruvate => Pyruvate | cytosol | 2.7.1.40 | CDC19 [YAL038W] or PYK2 [YOR347C] | -
R_G6PI3: Glucose 6 phosphate isomerase | beta D glucose 6 phosphate <=> D Fructose 6 phosphate | cytosol | 5.3.1.9 | PGI1 [YBR196C] | -
R_PFK: Phosphofructokinase | D Fructose 6 phosphate => D Fructose 1 6 bisphosphate | cytosol | 2.7.1.11 | PFK1 [YGR240C] and PFK2 [YMR205C] | -
R_FBA: Fructose-bisphosphate aldolase | D Fructose 1 6 bisphosphate <=> Dihydroxyacetone_phosphate + Glyceraldehyde 3 phosphate | cytosol | 4.1.2.13 | FBA1 [YKL060C] | -
R_TPI: Triose-phosphate isomerase | Dihydroxyacetone_phosphate <=> Glyceraldehyde 3 phosphate | cytosol | 5.3.1.1 | TPI1 [YDR050C] | -
R_GAPD: Glyceraldehyde-3-phosphate dehydrogenase | Glyceraldehyde 3 phosphate <=> 3 Phospho D glyceroyl phosphate | cytosol | 1.2.1.12, 1.2.1.59 | TDH1 [YJL052W] or TDH2 [YJR009C] or TDH3 [YGR192C] | -
R_PGK: Phosphoglycerate kinase | 3 Phospho D glycerate <=> 3 Phospho D glyceroyl phosphate | cytosol | 2.7.2.3 | PGK1 [YCR012W] | -
R_FBP: Fructose-bisphosphatase | D Fructose 1 6 bisphosphate => D Fructose 6 phosphate | cytosol | 3.1.3.11 | FBP1 [YLR377C] | -
R_PGI: Glucose-6-phosphate isomerase | D Glucose 6 phosphate <=> D Fructose 6 phosphate | cytosol | 5.3.1.9 | PGI1 [YBR196C] | -
R_GLCP: Glycogen phosphorylase | Glycogen => D Glucose 1 phosphate | cytosol | - | GPH1 [YPR160W] | -
R_HEX1: Hexokinase (D-glucose:ATP) | D_Glucose => D Glucose 6 phosphate | cytosol | 2.7.1.1, 2.7.1.2 | HXK1 [YFR053C] or HXK2 [YGL253W] or GLK1 [YCL040W] | -
R_MDHp: Malate dehydrogenase  peroxisomal | L_Malate <=> Oxaloacetate | peroxisome | 1.1.1.299, 1.1.1.37 | MDH3 [YDL078C] | -
R_PDHm: Pyruvate dehydrogenase | Coenzyme_A + Pyruvate => Acetyl_CoA + CO2 | mitochondrion | 1.2.1, 1.2.1.51, 1.2.4.1 | (PDB1 [YBR221C] and PDA1 [YER178W]) and LAT1 [YNL071W] and LPD1 [YFL018C] and PDX1 [YGR193C] | -
R_PGM: Phosphoglycerate mutase | D Glycerate 2 phosphate <=> 3 Phospho D glycerate | cytosol | 5.4.2.1, 5.4.2.11, 5.4.2.12 | GPM1 [YKL152C] or GPM2 [YDL021W] or GPM3 [YOL056W] | -